KBase model GCF_000328705.1: Pantothenate and CoA biosynthesis
Organism: Saccharothrix espanaensis DSM 44229
11 reactions and 10 genes.
The model file names no subsystems; reactions are grouped by the subsystem or pathway that their identifiers have in BiGG, VMH, KEGG or MetaCyc, so a group may be only a fragment of its pathway.

- ATP + PAN <-> ADP + H+ + 4-phosphopantothenate in the cytosol. ATP:pantothenate 4'-phosphotransferase (EC 2.7.1.33), encoded by BN6_RS01795 or BN6_RS40300. KEGG R03018.
- CTP + L-Cysteine + 4-phosphopantothenate -> PPi + CMP + 2 H+ + (R)-4'-Phosphopantothenoyl-L-cysteine in the cytosol. (R)-4'-Phosphopantothenate:L-cysteine ligase (EC 6.3.2.5), encoded by BN6_RS30380. KEGG R04231.
- H+ + (R)-4'-Phosphopantothenoyl-L-cysteine -> CO2 + Phosphopantetheine in the cytosol. N-[(R)-4'-Phosphopantothenoyl]-L-cysteine carboxy-lyase (EC 4.1.1.36), encoded by BN6_RS30380. KEGG R03269.
- ATP + Phosphopantetheine <-> PPi + Dephospho-CoA in the cytosol. ATP:pantetheine-4'-phosphate adenylyltransferase (EC 2.7.7.3), encoded by BN6_RS34540 and BN6_RS24260. KEGG R03035.
- ATP + Dephospho-CoA -> ADP + CoA + H+ in the cytosol. ATP:dephospho-CoA 3'-phosphotransferase (EC 2.7.1.24), encoded by BN6_RS01095 and BN6_RS32235. KEGG R00130.
- ATP + L-Cysteine + 4-phosphopantothenate -> PPi + AMP + 2 H+ + (R)-4'-Phosphopantothenoyl-L-cysteine in the cytosol. (R)-4'-Phosphopantothenate:L-cysteine ligase (EC 6.3.2.5, 6.3.2.51), encoded by BN6_RS30380. KEGG R04230.
- NADP + Pantoate <-> NADPH + H+ + 2-Dehydropantoate in the cytosol. (R)-Pantoate:NADP+ 2-oxidoreductase (EC 1.1.1.169), encoded by BN6_RS34800. KEGG R02472.
- H2O + 3-Methyl-2-oxobutanoate + 5-10-Methylenetetrahydrofolate <-> Tetrahydrofolate + 2-Dehydropantoate in the cytosol. 5,10-Methylenetetrahydrofolate:3-methyl-2-oxobutanoate hydroxymethyltransferase (EC 2.1.2.11), encoded by BN6_RS04840. KEGG R01226.
- NADPH + H+ + ALCTT <-> NADP + 2,3-Dihydroxy-isovalerate in the cytosol. 2,3-Dihydroxy-3-methylbutanoate:NADP+ oxidoreductase (isomerizing) (EC 1.1.1.86), encoded by BN6_RS34800. KEGG R03051.
- 2,3-Dihydroxy-isovalerate -> H2O + 3-Methyl-2-oxobutanoate in the cytosol. 2,3-Dihydroxy-3-methylbutanoate hydro-lyase (EC 4.2.1.9), encoded by BN6_RS34825. KEGG R01209.
- CoA + apo-ACP -> Adenosine 3-5-bisphosphate + ACP in the cytosol. CoA:apo-[acyl-carrier-protein] pantetheinephosphotransferase (EC 2.7.8.-, 2.7.8.7), no gene assigned. KEGG R01625.